# Porphyrin metabolism - Escherichia coli O6:K15:H31 536 (UPEC)
KEGG pathway ecp00860
Organism: Escherichia coli O6:K15:H31 536 (UPEC) (Prokaryotes > Bacteria > Enterobacteria > Escherichia)
Derived from the reference map by orthology, which does not show that the pathway is active here.
Class: Metabolism > Metabolism of cofactors and vitamins

Heme biosynthesis, plants and bacteria, glutamate => heme (module M00121, complete in this genome):
1) L-Glutamate => L-Glutamyl-tRNA(Glu). tRNA(Glu) + L-Glutamate + ATP <=> L-Glutamyl-tRNA(Glu) + Diphosphate + AMP (R05578, EC 6.1.1.17). Catalysed by glutamyl-tRNA synthetase: ECP_2422.
2) L-Glutamyl-tRNA(Glu) => (S)-4-Amino-5-oxopentanoate. L-Glutamyl-tRNA(Glu) + NADPH + H+ <=> (S)-4-Amino-5-oxopentanoate + tRNA(Glu) + NADP+ (R04109, EC 1.2.1.70). Catalysed by glutamyl-tRNA reductase: ECP_1258.
3) (S)-4-Amino-5-oxopentanoate => 5-Aminolevulinate. 5-Aminolevulinate <=> (S)-4-Amino-5-oxopentanoate (R02272, EC 5.4.3.8). Catalysed by glutamate-1-semialdehyde 2,1-aminomutase: ECP_0164.
4) 5-Aminolevulinate => Porphobilinogen. 2 5-Aminolevulinate <=> Porphobilinogen + 2 H2O (R00036, EC 4.2.1.24). Catalysed by porphobilinogen synthase: ECP_0432.
5) Porphobilinogen => Hydroxymethylbilane. 4 Porphobilinogen + H2O <=> Hydroxymethylbilane + 4 Ammonia (R00084, EC 2.5.1.61). Catalysed by hydroxymethylbilane synthase: ECP_3997.
6) Hydroxymethylbilane => Uroporphyrinogen III. Hydroxymethylbilane <=> Uroporphyrinogen III + H2O (R03165, EC 4.2.1.75). Catalysed by uroporphyrinogen-III synthase: ECP_3996.
7) Uroporphyrinogen III => Coproporphyrinogen III. Uroporphyrinogen III <=> Coproporphyrinogen III + 4 CO2 (R03197, EC 4.1.1.37). Catalysed by uroporphyrinogen decarboxylase: ECP_4210.
8) Coproporphyrinogen III => Protoporphyrinogen IX. Coproporphyrinogen III + Oxygen <=> Protoporphyrinogen IX + 2 CO2 + 2 H2O (R03220, EC 1.3.3.3). Catalysed by coproporphyrinogen III oxidase: ECP_2457. Alternatively: Coproporphyrinogen III + 2 S-Adenosyl-L-methionine <=> Protoporphyrinogen IX + 2 CO2 + 2 L-Methionine + 2 5'-Deoxyadenosine (R06895, EC 1.3.98.3). Catalysed by oxygen-independent coproporphyrinogen III oxidase: ECP_4077.
9) Protoporphyrinogen IX => Protoporphyrin. Protoporphyrinogen IX + 3 Quinone <=> Protoporphyrin + 3 Hydroquinone (R09489, EC 1.3.5.3). Catalysed by menaquinone-dependent protoporphyrinogen oxidase: ECP_4063.
10) Protoporphyrin => Heme. Protoporphyrin + Fe2+ <=> Heme + 2 H+ (R00310, EC 4.98.1.1). Catalysed by protoporphyrin/coproporphyrin ferrochelatase: ECP_0536.

Siroheme biosynthesis, glutamyl-tRNA => siroheme (module M00846, complete in this genome):
1) L-Glutamyl-tRNA(Glu) => (S)-4-Amino-5-oxopentanoate. Reaction R04109 (ECP_1258), as in step 2 of module M00121.
2) (S)-4-Amino-5-oxopentanoate => 5-Aminolevulinate. Reaction R02272 (ECP_0164), as in step 3 of module M00121.
3) 5-Aminolevulinate => Porphobilinogen. Reaction R00036 (ECP_0432), as in step 4 of module M00121.
4) Porphobilinogen => Hydroxymethylbilane. Reaction R00084 (ECP_3997), as in step 5 of module M00121.
5) Hydroxymethylbilane => Uroporphyrinogen III. Reaction R03165 (ECP_3996), as in step 6 of module M00121.
6) Uroporphyrinogen III => Precorrin 2. 2 S-Adenosyl-L-methionine + Uroporphyrinogen III <=> 2 S-Adenosyl-L-homocysteine + Precorrin 2 (R03194, EC 2.1.1.107). Catalysed by uroporphyrin-III C-methyltransferase / precorrin-2 dehydrogenase / sirohydrochlorin ferrochelatase: ECP_3459; uroporphyrin-III C-methyltransferase: ECP_3995.
7) Precorrin 2 => Sirohydrochlorin. Precorrin 2 + NAD+ <=> Sirohydrochlorin + NADH + H+ (R03947, EC 1.3.1.76). Catalysed by uroporphyrin-III C-methyltransferase / precorrin-2 dehydrogenase / sirohydrochlorin ferrochelatase: ECP_3459.
8) Sirohydrochlorin => Siroheme. Siroheme + 2 H+ <=> Fe2+ + Sirohydrochlorin (R02864, EC 4.99.1.4). Catalysed by uroporphyrin-III C-methyltransferase / precorrin-2 dehydrogenase / sirohydrochlorin ferrochelatase: ECP_3459.

Cobalamin biosynthesis, cobyrinate a,c-diamide => cobalamin (module M00122, partly present):
1) Cob(II)yrinate a,c diamide => Adenosyl cobyrinate a,c diamide. 2 ATP + 2 Cob(II)yrinate a,c diamide + [Reduced NADPH---hemoprotein reductase] <=> 2 Triphosphate + 2 Adenosyl cobyrinate a,c diamide + [Oxidized NADPH---hemoprotein reductase] (R12184, EC 2.5.1.17). Catalysed by cob(I)alamin adenosyltransferase: ECP_1319.
2) Adenosyl cobyrinate a,c diamide => Adenosyl cobyrinate hexaamide. Reaction R05225. No gene is listed for this step.
3) Adenosyl cobyrinate hexaamide => Adenosyl cobinamide. Reaction R07302. No gene is listed for this step.
4) Adenosyl cobinamide => Adenosyl cobinamide phosphate. Adenosyl cobinamide + ATP <=> Adenosyl cobinamide phosphate + ADP (R05221, EC 2.7.1.156). Catalysed by adenosylcobinamide kinase / adenosylcobinamide-phosphate guanylyltransferase: ECP_1991. Alternatively: Adenosyl cobinamide + GTP <=> Adenosyl cobinamide phosphate + GDP (R06558, EC 2.7.1.156). Catalysed by adenosylcobinamide kinase / adenosylcobinamide-phosphate guanylyltransferase: ECP_1991.
5) Adenosyl cobinamide phosphate => Adenosine-GDP-cobinamide. Adenosyl cobinamide phosphate + GTP <=> Adenosine-GDP-cobinamide + Diphosphate (R05222, EC 2.7.7.62). Catalysed by adenosylcobinamide kinase / adenosylcobinamide-phosphate guanylyltransferase: ECP_1991.
6) New starting compound: Dimethylbenzimidazole => N1-(5-Phospho-alpha-D-ribosyl)-5,6-dimethylbenzimidazole. Nicotinate D-ribonucleotide + Dimethylbenzimidazole <=> Nicotinate + N1-(5-Phospho-alpha-D-ribosyl)-5,6-dimethylbenzimidazole + H+ (R04148, EC 2.4.2.21). Catalysed by nicotinate-nucleotide--dimethylbenzimidazole phosphoribosyltransferase: ECP_1989.
7) N1-(5-Phospho-alpha-D-ribosyl)-5,6-dimethylbenzimidazole => alpha-Ribazole. N1-(5-Phospho-alpha-D-ribosyl)-5,6-dimethylbenzimidazole + H2O <=> alpha-Ribazole + Orthophosphate (R04594, EC 3.1.3.73). Catalysed by alpha-ribazole phosphatase: ECP_0668.
8) Adenosine-GDP-cobinamide + alpha-Ribazole => Cobamide coenzyme. Cobamide coenzyme + GMP <=> Adenosine-GDP-cobinamide + alpha-Ribazole (R05223, EC 2.7.8.26). Catalysed by adenosylcobinamide-GDP ribazoletransferase: ECP_1990.

Further reactions:
- Coproporphyrin III => Fe-coproporphyrin III. Fe-coproporphyrin III + 2 H+ <=> Coproporphyrin III + Fe2+ (R11329, EC 4.99.1.9). Catalysed by protoporphyrin/coproporphyrin ferrochelatase: ECP_0536.
- Cob(I)yrinate a,c diamide => Adenosyl cobyrinate a,c diamide. Cob(I)yrinate a,c diamide + ATP <=> Adenosyl cobyrinate a,c diamide + Triphosphate (R05220, EC 2.5.1.17). Catalysed by cob(I)alamin adenosyltransferase: ECP_1319.
- Uroporphyrinogen I => Coproporphyrinogen I. Uroporphyrinogen I <=> Coproporphyrinogen I + 4 CO2 (R04972, EC 4.1.1.37). Catalysed by uroporphyrinogen decarboxylase: ECP_4210.
- Fe2+ => Fe3+. Oxygen + 4 Fe2+ + 4 H+ <=> 4 Fe3+ + 2 H2O (R00078, EC 1.16.3.1). Catalysed by bacterioferritin: ECP_3426.
- Bilirubin beta-diglucuronide => D-Urobilinogen. Bilirubin beta-diglucuronide + 2 H2O + 3 Reduced acceptor <=> D-Urobilinogen + 2 D-Glucuronate + 3 Acceptor (R04979, EC 3.2.1.31). Catalysed by beta-glucuronidase: ECP_1561.
- Heme => Heme O. Heme + H2O + trans,trans-Farnesyl diphosphate <=> Heme O + Diphosphate (R07411, EC 2.5.1.141). Catalysed by heme o synthase: ECP_0488.
- Cob(I)alamin => Cobamide coenzyme. ATP + Cob(I)alamin <=> Triphosphate + Cobamide coenzyme (R01492, EC 2.5.1.154, 2.5.1.17). Catalysed by ethanolamine utilization cobalamin adenosyltransferase: ECP_2471; cob(I)alamin adenosyltransferase: ECP_1319.
- Cobinamide => Adenosyl cobinamide. ATP + Cobinamide <=> Triphosphate + Adenosyl cobinamide (R07268, EC 2.5.1.17). Catalysed by cob(I)alamin adenosyltransferase: ECP_1319.

Modules complete in this genome:
- Heme biosynthesis, plants and bacteria, glutamate => heme (M00121)
- Siroheme biosynthesis, glutamyl-tRNA => siroheme (M00846)
